output_orthofinder_from_IAI1 (PaulineGHG/aucomana): pentose phosphate pathway (oxidative branch) I
Organism: an organism or community that the file does not name
3 reactions and 4 genes.

1. glucose-6-phosphate dehydrogenase (GLU6PDEHYDROG-RXN)
   D-glucopyranose 6-phosphate + NADP+ → 6-phospho D-glucono-1,5-lactone + NADPH + H+  (cytosol)
   Genes: UTI89_C2055

2. 6-phosphogluconolactonase (6PGLUCONOLACT-RXN)
   6-phospho D-glucono-1,5-lactone + H2O → H+ + D-gluconate 6-phosphate  (cytosol)
   Genes: (UTI89_C0765) or (UTI89_C4269)

3. gluconate-6-phosphate dehydrogenase, decarboxylating (RXN-9952)
   D-gluconate 6-phosphate + NADP+ → D-ribulose 5-phosphate + CO2 + NADPH  (cytosol)
   Genes: UTI89_C2302